Organism: Saccharomyces cerevisiae
Category: Metabolic

Summary:
The biosynthesis of cardiolipin (CL) begins in the endoplasmic reticulum. Glycerone phosphate interacts with an NADPH resulting in the release of NADP and glycerol 3-phosphate. Glycerol 3-phosphate reacts with glycerol-3-phosphate O-acyltransferase resulting in the release of 1-acyl-sn-glycerol 3-phosphate (lysophosphatidic acid or LysoPA). The resulting compound reacts with an acyl-CoA via lysophosphatidate acyltransferase, resulting in the release of a phosphatidic acid (PA or 1,2-diacyl-sn-glycerol 3-phosphate). Phosphatidic acid is transported to the mitochondrial outer membrane. Once in, it gets transported into the mitochondrial inner membrane. The phosphatidic acid reacts with cytidine triphosphate through a phosphatidate cytidyltransferase resulting in the release of a CDP-diacylglycerol (CDP-DG). The resulting compound reacts with a glycerol 3-phosphate through a CDP-diacylglycerol-glycerol-3-phosphate 3-phosphatidyltransferase resulting in the release of cytidine monophosphate and phosphatidylglycerophosphate (PGP). PGP reacts with phosphatidylglycerophosphatase GEP4 resulting in the release of phosphatidylglycerol (PG). PG reacts with a CDP-DG through a cardiolipin synthase resulting in the release of CL and cytidine monophosphate. Cardiolipin remodelling begins with the removal of an acyl chain to form 1-monolysocardiolipin (1-MLCL) via the lipase Cld1p. This is followed by the enzyme Taz1p transferring an acyl chain from a phospholipid (e.g. phosphatidylcholine) to reform cardiolipin.

Proteins:
Glycerol-3-phosphate O-acyltransferase 2 (GPT2, P36148); Glycerol-3-phosphate O-acyltransferase 1 (SCT1, P32784); acyl-CoA:lyso-phospholipid acyltransferase (ALE1, Q08548); Probable 1-acyl-sn-glycerol-3-phosphate acyltransferase (SLC1, P33333); Lipase 4 (TGL4, P36165); Lysophosphatidic acid:oleoyl-CoA acyltransferase 1 (LOA1, Q06508); Lipase 5 (TGL5, Q12043); CDP-diacylglycerol--glycerol-3-phosphate 3-phosphatidyltransferase (PGS1, P25578); Phosphatidate cytidylyltransferase, mitochondrial (TAM41, P53230); Phosphatidylglycerophosphatase GEP4, mitochondrial (GEP4, P38812); Protein UPS1, mitochondrial (UPS1, Q05776); Mitochondrial distribution and morphology protein 34 (MDM34, P53083); Phosphatidate cytidylyltransferase (CDS1, P38221); Mitochondrial distribution and morphology protein 35 (MDM35, O60200); Maintenance of mitochondrial morphology protein 1 (MMM1, P41800); Mitochondrial distribution and morphology protein 10 (MDM10, P18409); Mitochondrial distribution and morphology protein 12 (MDM12, Q92328); Cardiolipin synthase (CMP-forming) (CRD1, Q07560); lipase Cldp1 (CENPK1137D_3078, N1P9W4); transacylase Taz1p (CENPK1137D_1833, N1NWI7)

Metabolites:
(2E)-Hexadecenoyl-CoA; 1-MLCL(0:0/16:0/16:0/16:0); 1-palmitoylglycerol 3-phosphate; 2-MLCL(16:0/16:0/16:0/0:0); CDP-DG(15:1(11Z)/15:1(9Z)); CDP-DG(15:1(9Z)/15:1(11Z)); CL(15:1(9Z)/15:1(11Z)/15:1(11Z)/15:1(9Z)); Coenzyme A; Cytidine monophosphate; Cytidine triphosphate; Glycerol 3-phosphate; Glycerone phosphate; Hydrogen Ion; NADP; NADPH; PA(15:1(9Z)/15:1(11Z)); PG(15:1(9Z)/15:1(11Z)); PGP(15:1(9Z)/15:1(11Z)); Palmityl-CoA; Phosphate; Pyrophosphate; Water

Steps:
1. Hydrogen Ion + Glycerone phosphate + NADPH => NADP + Glycerol 3-phosphate
2. (2E)-Hexadecenoyl-CoA + Glycerol 3-phosphate => Coenzyme A + 1-palmitoylglycerol 3-phosphate; enzyme: Glycerol-3-phosphate O-acyltransferase (GPT2, SCT1)
3. Palmityl-CoA + 1-palmitoylglycerol 3-phosphate => Coenzyme A + PA(15:1(9Z)/15:1(11Z)); enzyme: oleoyl-CoA: lysophosphatidate acyltransferase (LOA1, ALE1, TGL4, SLC1, TGL5)
4. Transport: PA(15:1(9Z)/15:1(11Z)) [Mitochondrial Outer Membrane] => PA(15:1(9Z)/15:1(11Z)) [Inner Membrane]; transporter: Ups1/Mdm35p heterodimer (UPS1, MDM35)
5. Transport: PA(15:1(9Z)/15:1(11Z)) [Endoplasmic Reticulum] => PA(15:1(9Z)/15:1(11Z)) [Mitochondrial Outer Membrane]; transporter: ERMES COMPLEX (MMM1, MDM12, MDM10, MDM34)
6. PA(15:1(9Z)/15:1(11Z)) + Cytidine triphosphate + Hydrogen Ion => CDP-DG(15:1(9Z)/15:1(11Z)) + Pyrophosphate; enzyme: Phosphatidate cytidylyltransferase (CDS1, TAM41); EC 2.7.7.41
7. CDP-DG(15:1(9Z)/15:1(11Z)) + Glycerol 3-phosphate => Cytidine monophosphate + Hydrogen Ion + PGP(15:1(9Z)/15:1(11Z)); enzyme: CDP-diacylglycerol--glycerol-3-phosphate 3-phosphatidyltransferase (PGS1); EC 2.7.8.5
8. Water + PGP(15:1(9Z)/15:1(11Z)) => PG(15:1(9Z)/15:1(11Z)) + Phosphate; enzyme: Phosphatidylglycerophosphatase GEP4, mitochondrial (GEP4); EC 3.1.3.27
9. PG(15:1(9Z)/15:1(11Z)) + CDP-DG(15:1(11Z)/15:1(9Z)) => Cytidine monophosphate + Hydrogen Ion + CL(15:1(9Z)/15:1(11Z)/15:1(11Z)/15:1(9Z)); enzyme: Cardiolipin synthase (CMP-forming) (CRD1); EC 2.7.8.41
10. CL(15:1(9Z)/15:1(11Z)/15:1(11Z)/15:1(9Z)) => CL(15:1(9Z)/15:1(11Z)/15:1(11Z)/15:1(9Z)) (the change is not specified)
11. CL(15:1(9Z)/15:1(11Z)/15:1(11Z)/15:1(9Z)) => 1-MLCL(0:0/16:0/16:0/16:0); enzyme: lipase Cldp1 (CENPK1137D_3078)
12. 1-MLCL(0:0/16:0/16:0/16:0) => 2-MLCL(16:0/16:0/16:0/0:0)
13. 2-MLCL(16:0/16:0/16:0/0:0) => 2-MLCL(16:0/16:0/16:0/0:0) (the change is not specified)
14. 2-MLCL(16:0/16:0/16:0/0:0) => CL(15:1(9Z)/15:1(11Z)/15:1(11Z)/15:1(9Z)); enzyme: transacylase Taz1p (CENPK1137D_1833)

Pathway: Cardiolipin Biosynthesis CL(15:1(9Z)/15:1(11Z)/15:1(11Z)/15:1(9Z)) (SMP0011245, PW012103)